Lactobacillus amylovorus DSM 16698 (Tjmoutinho/Lactobacillus): Porphyrin and chlorophyll metabolism
Organism: Lactobacillus amylovorus subsp. animalium DSM 16698
24 reactions and 1 gene.
The model file names no subsystems; reactions are grouped by the subsystem or pathway that their identifiers have in BiGG, VMH, KEGG or MetaCyc, so a group may be only a fragment of its pathway.

1. L-Glutamate:tRNA(Glu) ligase (AMP-forming) (rxn06937_c), EC 6.1.1.17, 6.1.1.24
   ATP + L-Glutamate + tRNA-Glu → PPi + AMP + H+ + L-Glutamyl-tRNA-Glu  (cytosol)
   Genes: 695563_._3_._peg_._1868

2. precorrin-6A reductase (rxn04050_c), EC 1.3.1.54
   NADP + Cobalt-precorrin 6B → NADPH + H+ + Cobalt-precorrin 6  (cytosol)

3. Nicotinate-nucleotide:dimethylbenzimidazole phospho-D-ribosyltransferase (rxn02897_c), EC 2.4.2.21
   Nicotinate ribonucleotide + Dimethylbenzimidazole → H+ + Niacin + alpha-Ribazole 5'-phosphate  (cytosol)

4. alpha-ribazole 5-phosphate phosphatase (rxn03150_c), EC 3.1.3.73
   H2O + alpha-Ribazole 5'-phosphate → Phosphate + alpha-Ribazole  (cytosol)

5. Adenosylcobalamin 5'-phosphate synthase (rxn03538_c), EC 2.7.8.26
   alpha-Ribazole + Adenosylcobinamide-GDP → H+ + GMP + Calomide  (cytosol)

6. cobyrinate:L-glutamine amido-ligase (ADP-forming) (rxn06979_c), EC 6.3.5.11
   2 ADP + 2 Phosphate + 2 L-Glutamate + 2 H+ + Cob(II)yrinate diamide → 2 H2O + 2 ATP + 2 L-Glutamine + Cobyrinate  (cytosol)

7. precorrin-8X methylmutase (rxn04052_c), EC 5.4.1.2, 5.4.99.60
   Cobyrinate → 2 H+ + Cobalt-precorrin 8  (cytosol)

8. ATP:cobinamide Cobeta-adenosyltransferase (rxn05029_c), EC 2.5.1.17
   ATP + H+ + Cobinamide → Triphosphate + Adenosyl cobinamide  (cytosol)

9. ATP:cob(I)yrinic acid-a,c-diamide Cobeta-adenosyltransferase (rxn03535_c), EC 2.5.1.17
   Triphosphate + Adenosyl cobyrinate diamide → ATP + H+ + Cob(I)yrinate diamide  (cytosol)

10. adenosylcobyric acid:(R)-1-aminopropan-2-ol ligase (ADP-forming) (rxn05054_c), EC 6.3.1.10
   ADP + Phosphate + H+ + Adenosyl cobinamide → ATP + 1-Aminopropan-2-ol + Adenosylcobyric acid  (cytosol)

11. adenosylcobyric acid synthase (glutamine-hydrolysing) (rxn03540_c), EC 6.3.5.10
   4 ADP + 4 Phosphate + 4 L-Glutamate + 4 H+ + Adenosylcobyric acid → 4 H2O + 4 ATP + 4 L-Glutamine + Adenosyl cobyrinate diamide  (cytosol)

12. rxn04413 (rxn04413_c), EC 2.7.1.156
   GTP + Adenosyl cobinamide → GDP + H+ + Adenosyl cobinamide phosphate  (cytosol)

13. Adenosyl cobinamide phosphate guanyltransferase (rxn03537_c), EC 2.7.7.62
   GTP + Adenosyl cobinamide phosphate → PPi + H+ + Adenosylcobinamide-GDP  (cytosol)

14. sirohydrochlorin cobalt-lyase (rxn04045_c), EC 4.99.1.3
   2 H+ + Cobalt-precorrin 2 → Co2+ + Sirohydrochlorin  (cytosol)

15. S-Adenosyl-L-methionine:uroporphyrin-III C-methyltransferase (rxn02056_c), EC 4.99.1.4
   Sirohydrochlorin + Fe2+ → 2 H+ + Siroheme  (cytosol)

16. Fe(II):oxygen oxidoreductase (rxn00056_c), EC 1.16.3.1
   2 H2O + 4 fe3 → O2 + 4 H+ + 4 Fe2+  (cytosol)

17. protoheme ferro-lyase (protoporphyrin-forming) (rxn00224_c), EC 4.99.1.1
   Heme + 2 H+ → Protoporphyrin + Fe2+  (cytosol)

18. Protoporphyrinogen-IX:oxygen oxidoreductase (rxn02304_c), EC 1.3.3.4
   6 H2O + 2 Protoporphyrin → 3 O2 + 2 ProtoporphyrinogenIX  (cytosol)

19. Coproporphyrinogen:oxygen oxidoreductase(decarboxylating) (rxn02303_c), EC 1.3.3.3
   2 H2O + 2 CO2 + ProtoporphyrinogenIX → O2 + 2 H+ + CoproporphyrinogenIII  (cytosol)

20. Uroporphyrinogen-III carboxy-lyase (rxn02288_c), EC 4.1.1.37
   4 CO2 + CoproporphyrinogenIII → 4 H+ + UroporphyrinogenIII  (cytosol)

21. S-Adenosyl-L-methionine:uroporphyrin-III C-methyltransferase (rxn02287_c), EC 2.1.1.107
   2 S-Adenosyl-L-methionine + UroporphyrinogenIII → 2 S-Adenosyl-homocysteine + H+ + Precorrin 2  (cytosol)

22. cobalt-precorrin-4 methyltransferase (rxn04048_c), EC 2.1.1.133
   S-Adenosyl-homocysteine + H+ + Cobalt-precorrin 5 → S-Adenosyl-L-methionine + Cobalt-precorrin 4  (cytosol)

23. precorrin-3B C17-methyltransferase (rxn04047_c), EC 2.1.1.131
   S-Adenosyl-homocysteine + Cobalt-precorrin 4 → S-Adenosyl-L-methionine + Cobalt-precorrin 3  (cytosol)

24. S-Adenosyl-L-methionine:uroporphyrin-III C-methyltransferase (rxn02774_c), EC 1.3.1.76
   NAD + Precorrin 2 → NADH + 2 H+ + Sirohydrochlorin  (cytosol)